De Novo Triacylglycerol Biosynthesis TG(20:4(5Z,8Z,11Z,14Z)/18:2(9Z,12Z)/18:3(9Z,12Z,15Z)) (PW168990)

Organism: Rattus norvegicus
Category: Metabolic
Propagated by homology from PW017015

Description
A triglyceride (TG, triacylglycerol, TAG, or triacylglyceride) is an ester derived from glycerol and three fatty acids. Triglycerides are the main constituents of body fat in humans and other animals, as well as vegetable fat. They are also present in the blood to enable the bidirectional transference of adipose fat and blood glucose from the liver, and are a major component of human skin oils. (Wikipedia) De novo biosynthesis of triglycerides is also known as the phosphatidic acid pathway, and it is mainly associated with the liver and adipose tissue. All membrane-localized enzymes are coloured dark green in the image. First, dihydroxyacetone phosphate (or glycerone phosphate) from glycolysis is used by the cytosolic enzyme glycerol-3-phosphate dehydrogenase [NAD(+)] to synthesize sn-glycerol 3-phosphate. Second, the mitochondrial outer membrane enzyme glycerol-3-phosphate acyltransferase esterifies an acyl-group to the sn-1 position of sn-glycerol 3-phosphate to form 1-acyl-sn-glycerol 3-phosphate (lysophosphatidic acid or LPA). The next three steps are localized to the endoplasmic reticulum membrane. The enzyme 1-acyl-sn-glycerol-3-phosphate acyltransferase converts LPA into phosphatidic acid (1,2-diacyl-sn-glycerol 3-phosphate) by esterifying an acyl-group to the sn-2 position of the glycerol backbone. Next, magnesium-dependent phosphatidate phosphatase catalyzes the conversion of phosphatidic acid into diacylglycerol. Last, the enzyme diacylglycerol O-acyltransferase synthesizes triacylglycerol from diacylglycerol and a fatty acyl-CoA.

Proteins
Glycerol-3-phosphate dehydrogenase [NAD(+)], cytoplasmic (Gpd1, Q5I0F4)

Metabolites
Arachidonyl-CoA; Coenzyme A; DG(20:4(5Z,8Z,11Z,14Z)/18:2(9Z,12Z)/0:0); Dihydroxyacetone phosphate; Glycerol 3-phosphate; Hydrogen Ion; Linoleoyl-CoA; LysoPA(20:4(5Z,8Z,11Z,14Z)/0:0); NAD; NADH; PA(20:4(5Z,8Z,11Z,14Z)/18:2(9Z,12Z)); Phosphate; TG(20:4(5Z,8Z,11Z,14Z)/18:2(9Z,12Z)/18:3(9Z,12Z,15Z))[iso6]; Water; α-Linolenoyl-CoA

Reactions among these elements
1. Dihydroxyacetone phosphate + NADH => Glycerol 3-phosphate + NAD; catalysed by Glycerol-3-phosphate dehydrogenase [NAD(+)], cytoplasmic
2. Arachidonyl-CoA + Glycerol 3-phosphate => Coenzyme A + LysoPA(20:4(5Z,8Z,11Z,14Z)/0:0); catalysed by Glycerol-3-phosphate acyltransferase (Gpat2)
3. LysoPA(20:4(5Z,8Z,11Z,14Z)/0:0) + Linoleoyl-CoA => Coenzyme A + PA(20:4(5Z,8Z,11Z,14Z)/18:2(9Z,12Z)); catalysed by 1-Acyl-sn-glycerol-3-phosphate acyltransferase
4. PA(20:4(5Z,8Z,11Z,14Z)/18:2(9Z,12Z)) + Water => DG(20:4(5Z,8Z,11Z,14Z)/18:2(9Z,12Z)/0:0) + Phosphate; catalysed by Phosphatidate phosphatase
5. DG(20:4(5Z,8Z,11Z,14Z)/18:2(9Z,12Z)/0:0) + α-Linolenoyl-CoA => TG(20:4(5Z,8Z,11Z,14Z)/18:2(9Z,12Z)/18:3(9Z,12Z,15Z))[iso6] + Coenzyme A; catalysed by Diacylglycerol O-acyltransferase